One subsystem of blankName (saracardoso/Metabolic_Models), a genome-scale metabolic model of Homo sapiens: 87 reactions and 108 genes.

- 5-pp-inspP5 + H2O => H+ + myo-inositol-hexakisphosphate + Pi in the nucleus. MAR07654 (EC 2.7.4.21), encoded by IP6K2 or PPIP5K2 or IP6K3 or PPIP5K1 or IP6K1. Closed in the default model.
- 1D-myo-inositol-1,3,4,6-tetrakisphosphate + ATP => 1D-myo-inositol-1,3,4,5,6-pentakisphosphate + ADP + H+ in the nucleus. MAR08800 (EC 2.7.1.151), encoded by IPMK.
- 1D-myo-inositol-bisdiphosphate-tetrakisphosphate + 2 H2O => 1D-myo-inositol-1,3,4,5,6-pentakisphosphate + H+ + Pi + PPi in the nucleus. MAR08836 (EC 2.7.4.21), encoded by IP6K2 or PPIP5K2 or IP6K3 or PPIP5K1 or IP6K1. Closed in the default model.
- H2O + PI pool => 1,2-diacylglycerol-LD-PI pool + H+ + inositol-1-phosphate in the cytosol. MAR00663 (EC 3.1.4.11), encoded by PLCB4 or PLCH1 or PLCD4 or PLCL1 or PLCG1 or PLCB2 or PLCE1 or PLCZ1 or PLCH2 or PLCB3 or PLCL2 or PLCD3 or PLCB1 or PLCD1 or PLCG2 or PLCXD2. PMID 11509606, 7356635. Closed in the default model.
- inositol-1-phosphate => glucose-6-phosphate in the cytosol. MAR04308 (EC 5.5.1.4), encoded by ISYNA1. PMID 12941308.
- glucose-6-phosphate => 1D-myo-inositol-3-phosphate in the cytosol. MAR06572 (EC 5.5.1.4), encoded by ISYNA1.
- 1D-myo-inositol-3-phosphate + H2O => inositol + Pi in the cytosol. MAR06571 (EC 3.1.3.25), encoded by BPNT2 or IMPA1 or IMPA2.
- inositol + O2 => glucuronate + H+ + H2O in the cytosol. MAR06539 (EC 1.13.99.1), encoded by MIOX. PMID 15504367, 2226462, 6822903.
- H2O + inositol-1-phosphate => inositol + Pi in the cytosol. MAR06540 (EC 3.1.3.25), encoded by BPNT2 or IMPA1 or IMPA2. PMID 1319157, 2829849, 2906139, 2999094.
- ATP + PI pool => 1-phosphatidyl-1D-myo-inositol-3-phosphate + ADP + H+ in the cytosol. MAR06542 (EC 2.7.1.137), encoded by PIK3C3.
- 1-phosphatidyl-1D-myo-inositol-3-phosphate + H2O => PI pool + Pi in the cytosol. MAR06543 (EC 3.1.3.64), encoded by MTMR12 or MTM1. PMID 7556092.
- ATP + PI pool => 1-phosphatidyl-1D-myo-inositol-4-phosphate + ADP + H+ in the cytosol. MAR06546 (EC 2.7.1.67), encoded by PI4K2B or PI4KB or PI4K2A or PI4KA. PMID 7556092.
- 1-phosphatidyl-1D-myo-inositol-4-phosphate + H2O => PI pool + Pi in the cytosol. MAR06547 (EC 3.1.3.-), encoded by MTMR7 or PHPT1 or MTMR1 or MTMR2 or MTMR8 or TNS2 or NT5DC3 or FIG4 or PLPPR5 or NT5C or SGPP1 or CTDSPL2 or PTPRQ or MTMR6 or DUSP11 or PTPDC1 or PLPP7 or SGPP2 or MTMR14 or INPPL1 or PMPCA or INPP5F or NT5M or PLPP6 or SACM1L or MDP1. PMID 7556092. Closed in the default model.
- ATP + PI pool => 1-phosphatidyl-1D-myo-inositol-5-phosphate + ADP + H+ in the cytosol. MAR06579 (EC 2.7.1.68), encoded by PIP5K1B or PIP5K1A or PIP5KL1 or PIP5K1C. PMID 9211928, 10231032, 11493657, 10358929.
- 1-phosphatidyl-1D-myo-inositol-5-phosphate + ATP => ADP + H+ + phosphatidylinositol-4,5-bisphosphate in the cytosol. MAR06554 (EC 2.7.1.149), encoded by PIP4K2A or PIP4K2C or PIP4K2B. PMID 9356448, 7567999, 11756679, 9295334, 7567999, 11756679, 9356448, 7556092.
- H2O + phosphatidylinositol-4,5-bisphosphate => 1-phosphatidyl-1D-myo-inositol-4-phosphate + Pi in the cytosol. MAR06552 (EC 3.1.3.36), encoded by SYNJ2 or OCRL or INPP5E or SYNJ1 or INPP5B.
- 1-phosphatidyl-1D-myo-inositol-4-phosphate + ATP => 1-phosphatidyl-1D-myo-inositol-3,4-bisphosphate + ADP + H+ in the cytosol. MAR06548 (EC 2.7.1.154), encoded by (PIK3C2A and PIK3C2B) or PIK3C2G or PIK3R5.
- 1-phosphatidyl-1D-myo-inositol-3,4-bisphosphate + H2O => 1-phosphatidyl-1D-myo-inositol-3-phosphate + Pi in the cytosol. MAR06549 (EC 3.1.3.66), encoded by INPP4A or INPP4B.
- 1-phosphatidyl-1D-myo-inositol-3-phosphate + ATP => 1-phosphatidyl-myo-inositol-3,5-bisphosphate + ADP + H+ in the cytosol. MAR06544 (EC 2.7.1.150), encoded by PIKFYVE. PMID 9211928, 10231032, 11493657, 10358929.
- 1-phosphatidyl-myo-inositol-3,5-bisphosphate + H2O => 1-phosphatidyl-1D-myo-inositol-3-phosphate + Pi in the cytosol. MAR06545 (EC 3.1.3.-), encoded by MTMR7 or PHPT1 or MTMR1 or MTMR2 or MTMR8 or TNS2 or NT5DC3 or FIG4 or PLPPR5 or NT5C or SGPP1 or CTDSPL2 or PTPRQ or MTMR6 or DUSP11 or PTPDC1 or PLPP7 or SGPP2 or MTMR14 or INPPL1 or PMPCA or INPP5F or ASB12 or NT5M or PLPP6 or SACM1L or MDP1.
- 1-phosphatidyl-1D-myo-inositol-3-phosphate + ATP => 1-phosphatidyl-1D-myo-inositol-3,4-bisphosphate + ADP + H+ in the cytosol. MAR08813 (EC 2.7.1.68), encoded by PIP5K1B or PIP5K1A or PIP5KL1 or PIP5K1C.
- 1-phosphatidyl-1D-myo-inositol-3,4-bisphosphate + H2O => 1-phosphatidyl-1D-myo-inositol-4-phosphate + Pi in the cytosol. MAR06550 (EC 3.1.3.67), encoded by TPTE2 or PTEN.
- 1-phosphatidyl-1D-myo-inositol-4-phosphate + ATP => ADP + H+ + phosphatidylinositol-4,5-bisphosphate in the cytosol. MAR06551 (EC 2.7.1.68), encoded by PIP5K1B or PIP5K1A or PIP5KL1 or PIP5K1C.
- H2O + phosphatidylinositol-4,5-bisphosphate => 1-phosphatidyl-1D-myo-inositol-5-phosphate + Pi in the cytosol. MAR06553 (EC 3.1.3.78), encoded by PIP4P2 or PIP4P1.
- 1-phosphatidyl-1D-myo-inositol-5-phosphate + H2O => PI pool + Pi in the cytosol. MAR06583 (EC 3.1.3.67), encoded by TPTE2 or PTEN. PMID 7556092, 9367831.
- 1-phosphatidyl-1D-myo-inositol-5-phosphate + ATP => 1-phosphatidyl-myo-inositol-3,5-bisphosphate + ADP + H+ in the cytosol. MAR06587 (EC 2.7.1.137), encoded by PIK3C3. PMID 9211928, 9043658, 11493657, 10358929.
- 1-phosphatidyl-1D-myo-inositol-5-phosphate + ATP => ADP + H+ + phosphatidylinositol-3,5-bisphosphate in the cytosol. MAR08824 (EC 2.7.1.137), encoded by PIK3C3.
- H2O + phosphatidylinositol-3,5-bisphosphate => 1-phosphatidyl-1D-myo-inositol-5-phosphate + Pi in the cytosol. MAR06591 (EC 3.1.3.-), encoded by MTMR7 or PHPT1 or MTMR1 or MTMR2 or MTMR8 or TNS2 or NT5DC3 or FIG4 or PLPPR5 or NT5C or SGPP1 or CTDSPL2 or PTPRQ or MTMR6 or DUSP11 or PTPDC1 or PLPP7 or SGPP2 or MTMR14 or INPPL1 or PMPCA or INPP5F or NT5M or PLPP6 or SACM1L or MDP1. PMID 7556092.
- ATP + phosphatidylinositol-3,5-bisphosphate => ADP + H+ + phosphatidylinositol-3,4,5-trisphosphate in the cytosol. MAR06595 (EC 2.7.1.68), encoded by PIP5K1B or PIP5K1A or PIP5KL1 or PIP5K1C. PMID 9211928, 10231032, 11493657, 10358929.
- H2O + phosphatidylinositol-3,4,5-trisphosphate => phosphatidylinositol-4,5-bisphosphate + Pi in the cytosol. MAR06556 (EC 3.1.3.67), encoded by TPTE2 or PTEN.
- ATP + phosphatidylinositol-4,5-bisphosphate => ADP + H+ + phosphatidylinositol-3,4,5-trisphosphate in the cytosol. MAR06555 (EC 2.7.1.153), encoded by (PIK3CA and PIK3R1) or PIK3CB or PIK3R2 or PIK3CG or PIK3R3 or HCST or PIK3R5 or PIK3CD or PIK3R6. Closed in the default model.
- H2O + phosphatidylinositol-3,4,5-trisphosphate => 1-phosphatidyl-1D-myo-inositol-3,4-bisphosphate + Pi in the cytosol. MAR06557 (EC 3.1.3.-), encoded by MTMR7 or PHPT1 or MTMR1 or MTMR2 or MTMR8 or TNS2 or NT5DC3 or FIG4 or PLPPR5 or NT5C or SGPP1 or CTDSPL2 or PTPRQ or MTMR6 or DUSP11 or PTPDC1 or PLPP7 or SGPP2 or MTMR14 or INPPL1 or PMPCA or INPP5F or ASB12 or NT5M or PLPP6 or SACM1L or MDP1. PMID 7556092.
- 1-phosphatidyl-1D-myo-inositol-3,4-bisphosphate + ATP => ADP + H+ + phosphatidylinositol-3,4,5-trisphosphate in the cytosol. MAR06592 (EC 2.7.1.68), encoded by PIP5K1B or PIP5K1A or PIP5KL1 or PIP5K1C. PMID 9211928, 10231032, 11493657, 10358929.
- H2O + phosphatidylinositol-3,4,5-trisphosphate => phosphatidylinositol-3,5-bisphosphate + Pi in the cytosol. MAR06558 (EC 3.1.3.67), encoded by TPTE2 or PTEN. PMID 7556092.
- H2O + phosphatidylinositol-4,5-bisphosphate => 1,2-diacylglycerol-LD-PI pool + D-myo-inositol-1,4,5-trisphosphate + H+ in the cytosol. MAR06559 (EC 3.1.4.11), encoded by PLCB4 or PLCH1 or PLCD4 or PLCL1 or PLCG1 or PLCB2 or PLCE1 or PLCZ1 or PLCH2 or PLCB3 or PLCL2 or PLCD3 or PLCB1 or PLCD1 or PLCG2 or PLCXD2. Closed in the default model.
- D-myo-inositol-1,4,5-trisphosphate + H2O => 1D-myo-inositol-1,4-bisphosphate + Pi in the cytosol. MAR06560 (EC 3.1.3.56), encoded by INPP5A or INPP5K or INPP5J. Closed in the default model.
- 1D-myo-inositol-1,4-bisphosphate + H2O => 1D-myo-inositol-4-phosphate + Pi in the cytosol. MAR06561 (EC 3.1.3.57), encoded by INPP1.
- 1D-myo-inositol-4-phosphate + H2O => inositol + Pi in the cytosol. MAR06562 (EC 3.1.3.25), encoded by BPNT2 or IMPA1 or IMPA2.
- 1D-myo-inositol-1,4-bisphosphate + H2O => inositol-1-phosphate + Pi in the cytosol. MAR08806, no gene assigned. Closed in the default model.
- ATP + D-myo-inositol-1,4,5-trisphosphate => 1D-myo-inositol-1,3,4,5-tetrakisphosphate + ADP + H+ in the cytosol. MAR06563 (EC 2.7.1.127), encoded by ITPKC or ITPKA or ITPKB.
- 1D-myo-inositol-1,3,4,5-tetrakisphosphate + H2O => D-myo-inositol-1,4,5-trisphosphate + Pi in the cytosol. MAR06564 (EC 3.1.3.62), encoded by MINPP1.
- ATP + D-myo-inositol-1,4,5-trisphosphate => 1D-myo-inositol-1,4,5,6-tetrakisphosphate + ADP + H+ in the cytosol. MAR06573 (EC 2.7.1.151), encoded by IPMK.
- 1D-myo-inositol-1,4,5,6-tetrakisphosphate + ATP => 1D-myo-inositol-1,3,4,5,6-pentakisphosphate + ADP + H+ in the cytosol. MAR06574 (EC 2.7.1.151), encoded by IPMK.
- 1D-myo-inositol-1,3,4,5,6-pentakisphosphate + ATP => ADP + H+ + myo-inositol-hexakisphosphate in the cytosol. MAR06576 (EC 2.7.1.158), encoded by IPPK.
- ATP + myo-inositol-hexakisphosphate => 5-pp-inspP5 + ADP in the cytosol. MAR07652 (EC 2.7.4.21), encoded by IP6K2 or PPIP5K2 or IP6K3 or PPIP5K1 or IP6K1.
- 5-pp-inspP5 + H2O => H+ + myo-inositol-hexakisphosphate + Pi in the cytosol. MAR07655 (EC 3.6.1.52), encoded by NUDT10 or NUDT4 or NUDT11 or NUDT3. Closed in the default model.
- 5-pp-inspP5 + ATP => 1D-myo-inositol-bisdiphosphate-tetrakisphosphate + ADP in the cytosol. MAR07656 (EC 2.7.4.24), encoded by PPIP5K2 or PPIP5K1.
- 1D-myo-inositol-bisdiphosphate-tetrakisphosphate + 2 H2O => 1D-myo-inositol-1,3,4,5,6-pentakisphosphate + H+ + Pi + PPi in the cytosol. MAR08835 (EC 2.7.4.21), encoded by IP6K2 or PPIP5K2 or IP6K3 or PPIP5K1 or IP6K1.
- 1D-myo-inositol-1,3,4,5,6-pentakisphosphate + H2O => 1D-myo-inositol-1,4,5,6-tetrakisphosphate + Pi in the cytosol. MAR10067, encoded by IPMK.
- 1D-myo-inositol-1,4,5,6-tetrakisphosphate + H2O => D-myo-inositol-1,4,5-trisphosphate + Pi in the cytosol. MAR10068, no gene assigned.
- 1D-myo-inositol-1,3,4,5-tetrakisphosphate + H2O => 1D-myo-inositol-1,3,4-trisphosphate + Pi in the cytosol. MAR06565 (EC 3.1.3.56, 3.1.3.86), encoded by INPP5A or INPP5K or INPP5D or INPP5J.
- 1D-myo-inositol-1,3,4-trisphosphate + ATP => 1D-myo-inositol-1,3,4,5-tetrakisphosphate + ADP + H+ in the cytosol. MAR06566 (EC 2.7.1.159), encoded by ITPK1.
- 1D-myo-inositol-1,3,4-trisphosphate + ATP => 1D-myo-inositol-1,3,4,6-tetrakisphosphate + ADP + H+ in the cytosol. MAR06567 (EC 2.7.1.159), encoded by ITPK1.
- 1D-myo-inositol-1,3,4,6-tetrakisphosphate + ATP => 1D-myo-inositol-1,3,4,5,6-pentakisphosphate + ADP + H+ in the cytosol. MAR06568 (EC 2.7.1.140), encoded by IPMK.
- 1D-myo-inositol-1,3,4-trisphosphate + H2O => 1D-myo-inositol-3,4-bisphosphate + Pi in the cytosol. MAR06569 (EC 3.1.3.57), encoded by INPP1.
- 1D-myo-inositol-3,4-bisphosphate + H2O => 1D-myo-inositol-3-phosphate + Pi in the cytosol. MAR06570 (EC 3.1.3.66), encoded by INPP4A or INPP4B.
- 1D-myo-inositol-1,3,4-trisphosphate + H2O => inositol-1,3-bisphosphate + Pi in the cytosol. MAR08801, no gene assigned.
- H2O + inositol-1,3-bisphosphate => inositol-1-phosphate + Pi in the cytosol. MAR08802, encoded by MTM1.
- 1-phosphatidyl-1D-myo-inositol-4-phosphate + H2O => 1,2-diacylglycerol-LD-PI pool + 1D-myo-inositol-1,4-bisphosphate + H+ in the cytosol. MAR08822 (EC 3.1.4.11), encoded by PLCB4 or PLCH1 or PLCD4 or PLCL1 or PLCG1 or PLCB2 or PLCE1 or PLCZ1 or PLCH2 or PLCB3 or PLCL2 or PLCD3 or PLCB1 or PLCD1 or PLCG2 or PLCXD2. Closed in the default model.
- 1-phosphatidyl-1D-myo-inositol-3-phosphate + ATP => ADP + H+ + phosphatidylinositol-3,5-bisphosphate in the cytosol. MAR08815 (EC 2.7.1.68), encoded by PIP5K1B or PIP5K1A or PIP5KL1 or PIP5K1C.
- ATP + PI pool => 1-phosphatidyl-1D-myo-inositol-5-phosphate + ADP + H+ in the Golgi apparatus. MAR06580 (EC 2.7.1.68), encoded by PIP5K1B or PIP5K1A or PIP5KL1 or PIP5K1C. PMID 9211928, 10231032, 11493657, 10358929.
- 1-phosphatidyl-1D-myo-inositol-5-phosphate + H2O => PI pool + Pi in the Golgi apparatus. MAR06584 (EC 3.1.3.67), encoded by TPTE2 or PTEN. PMID 7556092, 9367831.
- ATP + PI pool => 1-phosphatidyl-1D-myo-inositol-5-phosphate + ADP + H+ in the endoplasmic reticulum. MAR06581 (EC 2.7.1.68), encoded by PIP5K1B or PIP5K1A or PIP5KL1 or PIP5K1C. PMID 9211928, 10231032, 11493657, 10358929.
- 1-phosphatidyl-1D-myo-inositol-5-phosphate + H2O => PI pool + Pi in the endoplasmic reticulum. MAR06585 (EC 3.1.3.67), encoded by TPTE2 or PTEN. PMID 7556092, 9367831.
- 1D-myo-inositol-1,3,4,5-tetrakisphosphate + ATP => 1D-myo-inositol-1,3,4,5,6-pentakisphosphate + ADP + H+ in the nucleus. MAR08799 (EC 2.7.1.151), encoded by IPMK.
- 1D-myo-inositol-1,4,5,6-tetrakisphosphate + ATP => 1D-myo-inositol-1,3,4,5,6-pentakisphosphate + ADP + H+ in the nucleus. MAR08803 (EC 2.7.1.151), encoded by IPMK.
- ATP + D-myo-inositol-1,4,5-trisphosphate => 1D-myo-inositol-1,4,5,6-tetrakisphosphate + ADP + H+ in the nucleus. MAR08804 (EC 2.7.1.151), encoded by IPMK.
- ATP + D-myo-inositol-1,4,5-trisphosphate => 1D-myo-inositol-1,3,4,5-tetrakisphosphate + ADP + H+ in the nucleus. MAR08805 (EC 2.7.1.151), encoded by IPMK.
- H2O + phosphatidylinositol-3,4,5-trisphosphate => phosphatidylinositol-4,5-bisphosphate + Pi in the nucleus. MAR08807 (EC 3.1.3.67), encoded by PTEN.
- ATP + phosphatidylinositol-4,5-bisphosphate => ADP + H+ + phosphatidylinositol-3,4,5-trisphosphate in the nucleus. MAR08816, encoded by PIK3CB or PIK3CG or PIK3CA or PIK3CD.
- H2O + phosphatidylinositol-3,4,5-trisphosphate => 1-phosphatidyl-1D-myo-inositol-3,4-bisphosphate + Pi in the nucleus. MAR08808, encoded by INPPL1 or INPP5D.
- 1-phosphatidyl-1D-myo-inositol-3,4-bisphosphate + H2O => 1-phosphatidyl-1D-myo-inositol-4-phosphate + Pi in the nucleus. MAR08809, encoded by MTM1.
- 1-phosphatidyl-1D-myo-inositol-4-phosphate + ATP => 1-phosphatidyl-1D-myo-inositol-3,4-bisphosphate + ADP + H+ in the nucleus. MAR08819, encoded by (PIK3C2A and PIK3C2B) or PIK3C2G.
- 1-phosphatidyl-1D-myo-inositol-3,4-bisphosphate + H2O => 1-phosphatidyl-1D-myo-inositol-3-phosphate + Pi in the nucleus. MAR08810, encoded by INPP4A or INPP4B.
- 1-phosphatidyl-1D-myo-inositol-3-phosphate + H2O => PI pool + Pi in the nucleus. MAR08812, encoded by MTM1.
- ATP + PI pool => 1-phosphatidyl-1D-myo-inositol-3-phosphate + ADP + H+ in the nucleus. MAR08829, encoded by PIK3C3.
- 1-phosphatidyl-1D-myo-inositol-3-phosphate + ATP => 1-phosphatidyl-1D-myo-inositol-3,4-bisphosphate + ADP + H+ in the nucleus. MAR08814, encoded by PIP5K1B or PIP5K1A or PIP5KL1 or PIP5K1C.
- 1-phosphatidyl-1D-myo-inositol-3,4-bisphosphate + ATP => ADP + H+ + phosphatidylinositol-3,4,5-trisphosphate in the nucleus. MAR08811, encoded by PIP5K1B or PIP5K1A or PIP5KL1 or PIP5K1C.
- ATP + PI pool => 1-phosphatidyl-1D-myo-inositol-4-phosphate + ADP + H+ in the nucleus. MAR08830, encoded by PI4K2B or PI4KB or PI4K2A or PI4KA.
- 1-phosphatidyl-1D-myo-inositol-4-phosphate + H2O => PI pool + Pi in the nucleus. MAR08820, no gene assigned. Closed in the default model.
- ATP + PI pool => 1-phosphatidyl-1D-myo-inositol-5-phosphate + ADP + H+ in the nucleus. MAR08831, encoded by PIP5K1B or PIP5K1A or PIP5KL1 or PIP5K1C.
- 1-phosphatidyl-1D-myo-inositol-5-phosphate + ATP => ADP + H+ + phosphatidylinositol-4,5-bisphosphate in the nucleus. MAR08826, encoded by PIP4K2A or PIP4K2C or PIP4K2B.
- H2O + phosphatidylinositol-4,5-bisphosphate => 1-phosphatidyl-1D-myo-inositol-4-phosphate + Pi in the nucleus. MAR08817, encoded by SYNJ2 or OCRL or INPP5E or SYNJ1 or INPP5B. Closed in the default model.
- 1-phosphatidyl-1D-myo-inositol-4-phosphate + ATP => ADP + H+ + phosphatidylinositol-4,5-bisphosphate in the nucleus. MAR08821, encoded by PIP5K1B or PIP5K1A or PIP5KL1 or PIP5K1C.
- H2O + phosphatidylinositol-4,5-bisphosphate => D-myo-inositol-1,4,5-trisphosphate + H+ + 1,2-diacylglycerol-LD-PI pool in the nucleus. MAR08818 (EC 3.1.4.11), encoded by PLCB4 or PLCD4 or PLCG1 or PLCB2 or PLCE1 or PLCZ1 or PLCB3 or PLCD3 or PLCB1 or PLCD1 or PLCG2.
- 1-phosphatidyl-1D-myo-inositol-4-phosphate + H2O => 1D-myo-inositol-1,4-bisphosphate + H+ + 1,2-diacylglycerol-LD-PI pool in the nucleus. MAR08823 (EC 3.1.4.11), encoded by PLCB1.
- H2O + PI pool => H+ + inositol-1-phosphate + 1,2-diacylglycerol-LD-PI pool in the nucleus. MAR08833 (EC 3.1.4.11), encoded by PLCB1.

Subsystem: Inositol phosphate metabolism